Exchange in an organism or community that the file does not name
Subsystem of iMF217_v2 (mfondi/CDKL5_recombinant_production), a genome-scale metabolic model of an organism or community that the file does not name. It holds 2 reactions.
The model file names no subsystems; reactions are grouped by the subsystem or pathway that their identifiers have in BiGG, VMH, KEGG or MetaCyc, so a group may be only a fragment of its pathway.

Boundary reactions, cytosol, leaves the system: plasmid; cdkl5.